# Homologous recombination - Escherichia coli BL21-Gold(DE3)pLysS AG
KEGG pathway ebd03440
Organism: Escherichia coli BL21-Gold(DE3)pLysS AG (Prokaryotes > Bacteria > Enterobacteria > Escherichia)
The steps and any description are KEGG's general ones. This genome's genes are matched to them by orthology.
Class: Genetic Information Processing > Replication and repair

Homologous recombination (HR) is essential for the accurate repair of DNA double-strand breaks (DSBs), potentially lethal lesions. HR takes place in the late S-G2 phase of the cell cycle and involves the generation of a single-stranded region of DNA, followed by strand invasion, formation of a Holliday junction, DNA synthesis using the intact strand as a template, branch migration and resolution. It is investigated that RecA/Rad51 family proteins play a central role. The breast cancer susceptibility protein Brca2 and the RecQ helicase BLM (Bloom syndrome mutated) are tumor suppressors that maintain genome integrity, at least in part, through HR.

## Genes
- ECBD_0845: single-stranded-DNA-specific exonuclease RecJ [K07462; EC 3.1.-.-]
- ECBD_0060: single-strand binding protein [K03111]
- ECBD_3973: single-strand binding protein [K03111]
- ECBD_0003: DNA replication and repair protein RecF [K03629]
- ECBD_1116: DNA repair protein RecO [K03584]
- ECBD_3184: recombination protein RecR [K06187]
- ECBD_1026: recA protein [K03553]
- ECBD_4165: DNA polymerase I [K02335; EC 2.7.7.7]
- ECBD_1777: Holliday junction DNA helicase RuvA [K03550]
- ECBD_1778: Holliday junction DNA helicase RuvB [K03551; EC 5.6.2.4]
- ECBD_1775: crossover junction endodeoxyribonuclease RuvC [K01159; EC 3.1.21.10]
- ECBD_0073: ATP-dependent DNA helicase RecG [K03655; EC 5.6.2.4]
- ECBD_0905: exodeoxyribonuclease V, beta subunit [K03582; EC 3.1.11.5]
- ECBD_0903: exodeoxyribonuclease V, gamma subunit [K03583; EC 3.1.11.5]
- ECBD_0906: exodeoxyribonuclease V, alpha subunit [K03581; EC 3.1.11.5]
- ECBD_3435: DNA polymerase III, alpha subunit [K02337; EC 2.7.7.7]
- ECBD_0002: DNA polymerase III, beta subunit [K02338; EC 2.7.7.7]
- ECBD_3186: DNA polymerase III, subunits gamma and tau [K02343; EC 2.7.7.7]
- ECBD_3011: DNA polymerase III, delta subunit [K02340; EC 2.7.7.7]
- ECBD_2502: DNA polymerase III, delta prime subunit [K02341; EC 2.7.7.7]
- ECBD_3409: DNA polymerase III, epsilon subunit [K02342; EC 2.7.7.7]
- ECBD_1798: DNA-directed DNA polymerase [K02345; EC 2.7.7.7]
- ECBD_3777: DNA-directed DNA polymerase [K02339; EC 2.7.7.7]
- ECBD_3649: DNA polymerase III, psi subunit [K02344; EC 2.7.7.7]
- ECBD_4089: primosomal protein N' [K04066; EC 5.6.2.4]
- ECBD_3833: single-strand binding protein/Primosomal replication protein n [K02686]
- ECBD_3189: Primosomal replication priB and priC [K04067]
- ECBD_3657: primosomal protein 1 [K02317]
